Phosphotransferase system (PTS) - Agarivorans sp. B2Z047
KEGG pathway agq02060
Organism: Agarivorans sp. B2Z047 (Prokaryotes > Bacteria > other Gammaproteobacteria > Agarivorans)
Genes are placed on KEGG's reference pathway by orthology. The organism may not use every step.
Class: Environmental Information Processing > Membrane transport

The phosphoenolpyruvate (PEP)-dependent phosphotransferase system (PTS) is a major mechanism used by bacteria for uptake of carbohydrates, particularly hexoses, hexitols, and disaccharides, where the source of energy is from PEP. The PTS consists of two general components, enzyme I (EI) and histidine phosphocarrier protein (HPr), and of membrane-bound sugar specific permeases (enzymes II). Each enzyme II (EII) complex consists of one or two hydrophobic integral membrane domains (domains C and D) and two hydrophilic domains (domains A and B). EII complexes may exist as distinct proteins or as a single multidomain protein. The PTS catalyzes the uptake of carbohydrates and their conversion into their respective phosphoesters during transport. There are four successive phosphoryl transfers in the PTS. Initial autophosphorylation of EI, using PEP as a substrate, is followed by transfer of the phosphoryl group from EI to HPr. EIIA catalyzes the self-phosphoryl transfer from HPr after which the phosphoryl group is transferred to histidine or cysteine residues of EIIB. The sugar is transported through the membrane-bound EIIC and is phosphorylated by the appropriate sugar-specific EIIB.

Interactions and regulation (reference wiring, genes placed by orthology):
* ptsI activates LQZ07_08395 [ptsH] by phosphorylation.
* LQZ07_08395 [ptsH] activates the complex of crr + ptsG, nagE, the complex of LQZ07_19565 [malX] + crr, crr and the complex of LQZ07_10515 [ulaA] + LQZ07_10510 [ulaC] + LQZ07_10520 [ulaB] by phosphorylation.
* The complex of crr + ptsG is linked to D-Glucose 6-phosphate (relation type not given).
* nagE is linked to N-Acetyl-D-glucosamine 6-phosphate (relation type not given).
* The complex of LQZ07_19565 [malX] + crr is linked to Maltose 6'-phosphate/D-Glucose 6-phosphate (relation type not given).
* crr is linked to Arbutin 6-phosphate/Salicin 6-phosphate/6-Phospho-beta-D-glucosyl-(1,4)-D-glucose (relation type not given).
* crr is linked to N-Acetylmuramic acid 6-phosphate (relation type not given).
* crr is linked to alpha,alpha'-Trehalose 6-phosphate (relation type not given).
* The complex of LQZ07_10515 [ulaA] + LQZ07_10510 [ulaC] + LQZ07_10520 [ulaB] is linked to L-Ascorbate 6-phosphate (relation type not given).
* ptsI activates fruB/LQZ07_08395 [ptsH] by phosphorylation.
* fruB/LQZ07_08395 [ptsH] activates LQZ07_04250 [fruA]/LQZ07_14270 [fruA]/LQZ07_22505 [fruAb] by phosphorylation.
* D-Glucose is linked to the complex of crr + ptsG (relation type not given).
* N-Acetyl-D-glucosamine is linked to nagE (relation type not given).
* Maltose/D-Glucose is linked to the complex of LQZ07_19565 [malX] + crr (relation type not given).
* ptsP activates LQZ07_04870 [ptsO] by phosphorylation.
* LQZ07_04870 [ptsO] activates ptsN by phosphorylation.
* Arbutin/Salicin/Cellobiose is linked to crr (relation type not given).
* Nitrogen is linked to ptsN (relation type not given).
* alpha,alpha-Trehalose is linked to crr (relation type not given).
* N-Acetylmuramate is linked to crr (relation type not given).
* Ascorbate is linked to the complex of LQZ07_10515 [ulaA] + LQZ07_10510 [ulaC] + LQZ07_10520 [ulaB] (relation type not given).

Genes:
* ptsI (LQZ07_08390): phosphoenolpyruvate-protein phosphotransferase PtsI [K08483; EC 2.7.3.9]
* LQZ07_08395: HPr family phosphocarrier protein [K02784]
* crr (LQZ07_08385): PTS glucose transporter subunit IIA [K02777; EC 2.7.1.-]
* ptsG (LQZ07_09785): PTS glucose transporter subunit IIBC [K02779; EC 2.7.1.199]
* nagE (LQZ07_11815): N-acetylglucosamine-specific PTS transporter subunit IIBC [K02804; EC 2.7.1.193]
* LQZ07_19565: PTS transporter subunit EIIC [K02791; EC 2.7.1.199, 2.7.1.208]
* LQZ07_10510: PTS sugar transporter subunit IIA [K02821; EC 2.7.1.194]
* LQZ07_10520: PTS sugar transporter subunit IIB [K02822; EC 2.7.1.194]
* LQZ07_10515: PTS ascorbate transporter subunit IIC [K03475]
* fruB (LQZ07_04240): fused PTS fructose transporter subunit IIA/HPr protein [K11183; EC 2.7.1.202]
* LQZ07_04250: fructose-specific PTS transporter subunit EIIC [K02770; EC 2.7.1.202]
* LQZ07_14270: fructose-specific PTS transporter subunit EIIC [K02770; EC 2.7.1.202]
* LQZ07_22505: PTS fructose transporter subunit IIB [K02769; EC 2.7.1.202]
* ptsP (LQZ07_19885): phosphoenolpyruvate--protein phosphotransferase [K08484; EC 2.7.3.9]
* LQZ07_04870: HPr family phosphocarrier protein [K08485]
* ptsN (LQZ07_04880): PTS IIA-like nitrogen regulatory protein PtsN [K02806; EC 2.7.1.-]
